AGORA2 Salmonella enterica subsp enterica serovar Montevideo str 609460: Toluene degradation
Organism: Salmonella enterica subsp enterica serovar Montevideo str 609460
4 reactions and 4 genes.

- (Hydroxymethylphenyl)succinyl-CoA + NAD+ ⇌ Benzoylsuccinyl-CoA + H+ + NADH in the cytosol. (3S)-3-Hydroxyacyl-CoA:NAD+ oxidoreductase, encoded by SEEM460_RS26740 or SEEM460_RS30740.
- 3-Methylbenzaldehyde + H2O + NADP+ ⇌ 2 H+ + m-toluate + NADPH in the cytosol. 3-Methylbenzaldehyde: NADP+ Oxidoreductase, encoded by WP_000218344.1.
- Benzaldehyde + H2O + NADP+ ⇌ benzoate + 2 H+ + NADPH in the cytosol. benzaldehyde:NADP+ oxidoreductase, encoded by WP_000218344.1.
- 4-Methylmuconolactone ⇌ 3-Methylmuconolactone in the cytosol. 4-Carboxymethyl-4-methylbut-2-en-1,4-olide methylmutase, encoded by WP_000098736.1.

Genes: SEEM460_RS26740, SEEM460_RS30740, WP_000218344.1, WP_000098736.1